Gut microbiome atlas model msp_0468: Glutathione metabolism
Organism: Firmicutes bacterium CAG:41 / [Clostridium] sp. 2789STDY5834935 & sp. 2789STDY5608853 (metagenomic species pangenome msp_0468)
11 reactions.
The model file names no subsystems; reactions are grouped by the subsystem or pathway that their identifiers have in BiGG, VMH, KEGG or MetaCyc, so a group may be only a fragment of its pathway.

- NADP + Isocitrate => NADPH + CO2 + 2-Oxoglutarate in the cytosol. Isocitrate:NADP+ oxidoreductase (decarboxylating) (EC 1.1.1.42), no gene assigned.
- (5-L-Glutamyl)-L-amino acid => 5-Oxoproline + L-Amino acid in the cytosol. (5-L-Glutamyl)-L-amino-acid 5-glutamyltransferase (cyclizing) (EC 2.3.2.4), no gene assigned.
- S-Adenosylmethioninamine + Cadaverine => H+ + 5-Methylthioadenosine + Aminopropylcadaverine in the cytosol. S-adenosylmethioninamine:cadaverine 3-aminopropyltransferase (EC 2.5.1.16), no gene assigned.
- H2O + GSH <=> L-Glutamate + Cys-Gly in the cytosol. glutathione hydralase (periplasmic) (EC 2.3.2.2, 3.4.11.4), no gene assigned.
- ATP + L-Glutamate + L-Cysteine => ADP + Phosphate + H+ + gamma-Glutamylcysteine in the cytosol. L-Glutamate:L-cysteine gamma-ligase (ADP-forming) (EC 6.3.2.2), no gene assigned.
- gamma-Glutamylcysteine => L-Cysteine + 5-Oxoproline in the cytosol. (5-L-Glutamyl)-L-amino-acid 5-glutamyltransferase (cyclizing) (EC 2.3.2.4), no gene assigned.
- H2O + Cys-Gly <=> Glycine + L-Cysteine in the cytosol. membrane alanyl aminopeptidase (EC 3.4.11.2, 3.4.11.1, 3.4.11.23, 3.4.13.3), no gene assigned.
- ATP + GSH + Spermidine => ADP + Phosphate + H+ + Glutathionylspermidine in the cytosol. gamma-L-Glutamyl-L-cysteinyl-glycine:spermidine ligase (ADP-forming) (EC 6.3.1.8, 6.3.1.9), no gene assigned.
- H2O + Glutathionylspermidine <=> GSH + Spermidine in the cytosol. gamma-L-Glutamyl-L-cysteinyl-glycine:spermidine amidase (EC 3.5.1.-, 3.5.1.78), no gene assigned.
- H2O + 2'-Deoxyribonucleoside diphosphate + Tryparedoxin disulfide => 2 H+ + Ribonucleoside diphosphate + Tryparedoxin in the cytosol. 2'-deoxyribonucleoside-diphosphate:tryparedoxin-disulfide (EC 1.17.4.1), no gene assigned.
- TSH + Ribonucleoside diphosphate => H2O + TSST + 2'-Deoxyribonucleoside diphosphate in the cytosol. 2'-deoxyribonucleoside-diphosphate:trypanothione-disulfide (EC 1.17.4.1), no gene assigned.